ArabidopsisCoreModel (emilpaulitz/PCM): glycolysis
Organism: Arabidopsis thaliana
40 reactions and 25 genes.

1. GAP dehydrogenase (No1) (GAPDH3_cNo1)
   D-Glyceraldehyde 3-phosphate + H2O + NADP+ + 8.146e-07 prot_Q1WIQ6 → H+ + (R)-3-phosphoglycerate + NADPH  (cytosol)
   Genes: ALDH11A3 [AT2G24270]

2. 6-Phosphofructokinase (arm) (arm_F6PK1_c)
   ATP + D-Fructose 6-phosphate → pmet_F6PK1  (cytosol)
   Genes: PFK1 [AT4G29220] or PFK2 [AT5G47810] or PFK3 [AT4G26270] or PFK6 [AT4G32840] or PFK7 [AT5G56630]

3. 6-Phosphofructokinase (No1) (F6PK1_cNo1)
   pmet_F6PK1 + 7.7809e-07 prot_Q9M0F9 → ADP + H+ + D-Fructose 1,6-bisphosphate  (cytosol)
   Genes: PFK1 [AT4G29220]

4. 6-Phosphofructokinase (No2) (F6PK1_cNo2)
   pmet_F6PK1 + 7.7809e-07 prot_Q9FIK0 → ADP + H+ + D-Fructose 1,6-bisphosphate  (cytosol)
   Genes: PFK2 [AT5G47810]

5. 6-Phosphofructokinase (No3) (F6PK1_cNo3)
   pmet_F6PK1 + 7.7809e-07 prot_Q94AA4 → ADP + H+ + D-Fructose 1,6-bisphosphate  (cytosol)
   Genes: PFK3 [AT4G26270]

6. 6-Phosphofructokinase (No4) (F6PK1_cNo4)
   pmet_F6PK1 + 7.7809e-07 prot_Q9M076 → ADP + H+ + D-Fructose 1,6-bisphosphate  (cytosol)
   Genes: PFK6 [AT4G32840]

7. 6-Phosphofructokinase (No5) (F6PK1_cNo5)
   pmet_F6PK1 + 7.7809e-07 prot_Q9C5J7 → ADP + H+ + D-Fructose 1,6-bisphosphate  (cytosol)
   Genes: PFK7 [AT5G56630]

8. 6-Phosphofructokinase (arm) (arm_F6PK1_h)
   ATP + D-Fructose 6-phosphate → pmet_F6PK1  (chloroplast)
   Genes: PFK4 [AT5G61580] or PFK5 [AT2G22480]

9. 6-Phosphofructokinase (No1) (F6PK1_hNo1)
   pmet_F6PK1 [chloroplast] + 7.7809e-07 prot_Q9FKG3 [cytosol] → H+ [chloroplast] + ADP [chloroplast] + D-Fructose 1,6-bisphosphate [chloroplast]
   Genes: PFK4 [AT5G61580]

10. 6-Phosphofructokinase (No2) (F6PK1_hNo2)
   pmet_F6PK1 [chloroplast] + 7.7809e-07 prot_Q8VYN6 [cytosol] → H+ [chloroplast] + ADP [chloroplast] + D-Fructose 1,6-bisphosphate [chloroplast]
   Genes: PFK5 [AT2G22480]

11. Pyr kinase (arm) (arm_PyrK_c)
   ADP + H+ + Phosphoenolpyruvate → pmet_PyrK  (cytosol)
   Genes: AT3G04050 or AT5G08570 or AT3G25960 or AT2G36580 or AT3G55650 or AT3G55810 or AT5G63680 or AT3G52990

12. Pyr kinase (No1) (PyrK_cNo1)
   pmet_PyrK + 2.3501e-07 prot_Q9SQQ7 → ATP + Pyruvate  (cytosol)
   Genes: AT3G04050

13. Pyr kinase (No2) (PyrK_cNo2)
   pmet_PyrK + 2.3501e-07 prot_A0A384L5D5 + 2.3501e-07 prot_Q9FNN1 → ATP + Pyruvate  (cytosol)
   Genes: AT5G08570

14. Pyr kinase (No3) (PyrK_cNo3)
   pmet_PyrK + 2.3501e-07 prot_A0A654FAY0 + 2.3501e-07 prot_Q9LU95 → ATP + Pyruvate  (cytosol)
   Genes: AT3G25960

15. Pyr kinase (No4) (PyrK_cNo4)
   pmet_PyrK + 2.3501e-07 prot_A0A178VX82 + 2.3501e-07 prot_Q9SJQ0 → ATP + Pyruvate  (cytosol)
   Genes: AT2G36580

16. Pyr kinase (No5) (PyrK_cNo5)
   pmet_PyrK + 2.3501e-07 prot_Q9M057 → ATP + Pyruvate  (cytosol)
   Genes: AT3G55650

17. Pyr kinase (No6) (PyrK_cNo6)
   pmet_PyrK + 2.3501e-07 prot_Q9M044 → ATP + Pyruvate  (cytosol)
   Genes: AT3G55810

18. Pyr kinase (No7) (PyrK_cNo7)
   pmet_PyrK + 2.3501e-07 prot_A0A384KII3 + 2.3501e-07 prot_Q9FFP6 → ATP + Pyruvate  (cytosol)
   Genes: AT5G63680

19. Pyr kinase (No8) (PyrK_cNo8)
   pmet_PyrK + 2.3501e-07 prot_A8MR07 → ATP + Pyruvate  (cytosol)
   Genes: AT3G52990

20. GAP dehydrogenase (arm) (arm_GAPDH2_h)
   Orthophosphate + D-Glyceraldehyde 3-phosphate + NAD+ → pmet_GAPDH2  (chloroplast)
   Genes: GAPCP-1 [AT1G79530] or GAPCP-2 [AT1G16300]

21. GAP dehydrogenase (No1) (GAPDH2_hNo1)
   pmet_GAPDH2 [chloroplast] + 5.5556e-06 prot_Q9SAJ6 [cytosol] → H+ [chloroplast] + 3-Phospho-D-glyceroyl phosphate [chloroplast] + NADH [chloroplast]
   Genes: GAPCP-1 [AT1G79530]

22. GAP dehydrogenase (reversible) (arm) (arm_GAPDH2_h_REV)
   H+ + 3-Phospho-D-glyceroyl phosphate + NADH → pmet_GAPDH2_h_REV  (chloroplast)
   Genes: GAPCP-1 [AT1G79530] or GAPCP-2 [AT1G16300]

23. GAP dehydrogenase (reversible) (No1) (GAPDH2_h_REVNo1)
   3.7742e-06 prot_Q9SAJ6 [cytosol] + pmet_GAPDH2_h_REV [chloroplast] → Orthophosphate [chloroplast] + D-Glyceraldehyde 3-phosphate [chloroplast] + NAD+ [chloroplast]
   Genes: GAPCP-1 [AT1G79530]

24. GAP dehydrogenase (reversible) (No2) (GAPDH2_h_REVNo2)
   3.7742e-06 prot_Q5E924 [cytosol] + pmet_GAPDH2_h_REV [chloroplast] → Orthophosphate [chloroplast] + D-Glyceraldehyde 3-phosphate [chloroplast] + NAD+ [chloroplast]
   Genes: GAPCP-2 [AT1G16300]

25. GAP dehydrogenase (No2) (GAPDH2_hNo2)
   pmet_GAPDH2 [chloroplast] + 5.5556e-06 prot_Q5E924 [cytosol] → H+ [chloroplast] + 3-Phospho-D-glyceroyl phosphate [chloroplast] + NADH [chloroplast]
   Genes: GAPCP-2 [AT1G16300]

26. PGA mutase (arm) (arm_PGAM_h)
   (R)-3-phosphoglycerate → pmet_PGAM  (chloroplast)
   Genes: AT1G22170 or PGM [AT1G78050]

27. PGA mutase (No1) (PGAM_hNo1)
   pmet_PGAM [chloroplast] + 5.2411e-07 prot_Q9LM13 [cytosol] → 2-Phosphoglycerate [chloroplast]
   Genes: AT1G22170

28. Enolase (arm) (arm_Enol_h)
   2-Phosphoglycerate → pmet_Enol  (chloroplast)
   Genes: ENO1 [AT1G74030] or LOS2 [AT2G36530]

29. Enolase (No1) (Enol_hNo1)
   pmet_Enol [chloroplast] + 1.2077e-06 prot_Q9C9C4 [cytosol] → H2O [chloroplast] + Phosphoenolpyruvate [chloroplast]
   Genes: ENO1 [AT1G74030]

30. Pyr kinase (arm) (arm_PyrK_h)
   H+ + ADP + Phosphoenolpyruvate → pmet_PyrK  (chloroplast)
   Genes: (PKP-ALPHA [AT3G22960] and PKP-BETA1 [AT5G52920]) or (PKP-ALPHA [AT3G22960] and PKp3 [AT1G32440])

31. Pyr kinase (No1) (PyrK_hNo1)
   pmet_PyrK [chloroplast] + 2.3501e-07 prot_Q9FLW9 [cytosol] + 2.3501e-07 prot_Q9LIK0 [cytosol] → ATP [chloroplast] + Pyruvate [chloroplast]
   Genes: PKP-ALPHA [AT3G22960] and PKP-BETA1 [AT5G52920]

32. Pyr kinase (No2) (PyrK_hNo2)
   pmet_PyrK [chloroplast] + 2.3501e-07 prot_Q9LIK0 [cytosol] + 2.3501e-07 prot_Q93Z53 [cytosol] → ATP [chloroplast] + Pyruvate [chloroplast]
   Genes: PKP-ALPHA [AT3G22960] and PKp3 [AT1G32440]

33. Enolase (reversible) (arm) (arm_Enol_h_REV)
   H2O + Phosphoenolpyruvate → pmet_Enol_h_REV  (chloroplast)
   Genes: ENO1 [AT1G74030] or LOS2 [AT2G36530]

34. Enolase (reversible) (No1) (Enol_h_REVNo1)
   8.1531e-06 prot_Q9C9C4 [cytosol] + pmet_Enol_h_REV [chloroplast] → 2-Phosphoglycerate [chloroplast]
   Genes: ENO1 [AT1G74030]

35. PGA mutase (reversible) (arm) (arm_PGAM_h_REV)
   2-Phosphoglycerate → pmet_PGAM_h_REV  (chloroplast)
   Genes: AT1G22170 or PGM [AT1G78050]

36. PGA mutase (reversible) (No1) (PGAM_h_REVNo1)
   5.2411e-07 prot_Q9LM13 [cytosol] + pmet_PGAM_h_REV [chloroplast] → (R)-3-phosphoglycerate [chloroplast]
   Genes: AT1G22170

37. PGA mutase (reversible) (No2) (PGAM_h_REVNo2)
   5.2411e-07 prot_F4I8M8 [cytosol] + pmet_PGAM_h_REV [chloroplast] → (R)-3-phosphoglycerate [chloroplast]
   Genes: PGM [AT1G78050]

38. Enolase (reversible) (No2) (Enol_h_REVNo2)
   8.1531e-06 prot_P25696 [cytosol] + pmet_Enol_h_REV [chloroplast] → 2-Phosphoglycerate [chloroplast]
   Genes: LOS2 [AT2G36530]

39. Enolase (No2) (Enol_hNo2)
   1.2077e-06 prot_P25696 [cytosol] + pmet_Enol [chloroplast] → H2O [chloroplast] + Phosphoenolpyruvate [chloroplast]
   Genes: LOS2 [AT2G36530]

40. PGA mutase (No2) (PGAM_hNo2)
   pmet_PGAM [chloroplast] + 5.2411e-07 prot_F4I8M8 [cytosol] → 2-Phosphoglycerate [chloroplast]
   Genes: PGM [AT1G78050]

Genes: ALDH11A3, PFK1, PFK2, PFK3, PFK6, PFK7, PFK4, PFK5, GAPCP-1, GAPCP-2, AT1G22170, PGM, ENO1, LOS2, AT3G04050, AT5G08570, AT3G25960, AT2G36580, AT3G55650, AT3G55810, AT5G63680, AT3G52990, PKP-ALPHA, PKP-BETA1, PKp3